Pathway: Xylene degradation - Pseudomonas putida HB3267
KEGG pathway ppuh00622
Organism: Pseudomonas putida HB3267 (Prokaryotes > Bacteria > other Gammaproteobacteria > Pseudomonas)
Projected from a reference pathway through KEGG orthologs, so not all of it need apply to this organism.
Class: Metabolism > Xenobiotics biodegradation and metabolism

## Benzoate degradation, benzoate => catechol / methylbenzoate => methylcatechol (module M00551, complete in this genome)
1. Benzoate => (1R,6S)-1,6-Dihydroxycyclohexa-2,4-diene-1-carboxylate. Benzoate + NADH + H+ + Oxygen <=> (1R,6S)-1,6-Dihydroxycyclohexa-2,4-diene-1-carboxylate + NAD+ (R05621, EC 1.14.12.10). Catalysed by benzoate/toluate 1,2-dioxygenase subunit alpha: B479_13475; benzoate/toluate 1,2-dioxygenase subunit beta: B479_13470; benzoate/toluate 1,2-dioxygenase reductase component: B479_13465.
2. (1R,6S)-1,6-Dihydroxycyclohexa-2,4-diene-1-carboxylate => Catechol. (1R,6S)-1,6-Dihydroxycyclohexa-2,4-diene-1-carboxylate + NAD+ <=> Catechol + NADH + CO2 + H+ (R00813, EC 1.3.1.25). Catalysed by dihydroxycyclohexadiene carboxylate dehydrogenase: benD (B479_13460).
3. New starting compound: Toluate => cis-1,2-Dihydroxy-4-methylcyclohexa-3,5-diene-1-carboxylate. Toluate + Oxygen + NADH + H+ <=> cis-1,2-Dihydroxy-4-methylcyclohexa-3,5-diene-1-carboxylate + NAD+ (R05290, EC 1.14.12.-). Catalysed by benzoate/toluate 1,2-dioxygenase subunit alpha: B479_13475; benzoate/toluate 1,2-dioxygenase subunit beta: B479_13470; benzoate/toluate 1,2-dioxygenase reductase component: B479_13465.
4. cis-1,2-Dihydroxy-4-methylcyclohexa-3,5-diene-1-carboxylate => 4-Methylcatechol. cis-1,2-Dihydroxy-4-methylcyclohexa-3,5-diene-1-carboxylate + NAD+ <=> 4-Methylcatechol + CO2 + NADH + H+ (R05292, EC 1.3.1.67). Catalysed by dihydroxycyclohexadiene carboxylate dehydrogenase: benD.
5. New starting compound: o-Toluate => 1,2-Dihydroxy-6-methylcyclohexa-3,5-dienecarboxylate. o-Toluate + Oxygen + NADH + H+ <=> 1,2-Dihydroxy-6-methylcyclohexa-3,5-dienecarboxylate + NAD+ (R05428, EC 1.14.12.-). Catalysed by benzoate/toluate 1,2-dioxygenase subunit alpha: B479_13475; benzoate/toluate 1,2-dioxygenase subunit beta: B479_13470; benzoate/toluate 1,2-dioxygenase reductase component: B479_13465.
6. 1,2-Dihydroxy-6-methylcyclohexa-3,5-dienecarboxylate => 2,3-Dihydroxytoluene. 1,2-Dihydroxy-6-methylcyclohexa-3,5-dienecarboxylate + NAD+ <=> 2,3-Dihydroxytoluene + NADH + CO2 + H+ (R05314, EC 1.3.1.68). Catalysed by dihydroxycyclohexadiene carboxylate dehydrogenase: benD.
7. New starting compound: m-Methylbenzoate => 1,6-Dihydroxy-5-methylcyclohexa-2,4-dienecarboxylate. m-Methylbenzoate + NADH + Oxygen + H+ <=> 1,6-Dihydroxy-5-methylcyclohexa-2,4-dienecarboxylate + NAD+ (R05665, EC 1.14.12.-). Catalysed by benzoate/toluate 1,2-dioxygenase subunit alpha: B479_13475; benzoate/toluate 1,2-dioxygenase subunit beta: B479_13470; benzoate/toluate 1,2-dioxygenase reductase component: B479_13465.
8. 1,6-Dihydroxy-5-methylcyclohexa-2,4-dienecarboxylate => 2,3-Dihydroxytoluene. 1,6-Dihydroxy-5-methylcyclohexa-2,4-dienecarboxylate + NAD+ <=> 2,3-Dihydroxytoluene + CO2 + NADH + H+ (R05309, EC 1.3.1.-). Catalysed by dihydroxycyclohexadiene carboxylate dehydrogenase: benD.

## Further reactions
2-Hydroxy-2,4-pentadienoate => 4-Hydroxy-2-oxopentanoate. 2-Hydroxy-2,4-pentadienoate + H2O <=> 4-Hydroxy-2-oxopentanoate (R02601, EC 4.2.1.80). Catalysed by 2-keto-4-pentenoate hydratase: mhpD (B479_25875).
4-Hydroxy-2-oxopentanoate => Pyruvate + Acetaldehyde. Acetaldehyde + Pyruvate <=> 4-Hydroxy-2-oxopentanoate (R00750, EC 4.1.3.39). Catalysed by 4-hydroxy 2-oxovalerate aldolase: B479_25865.
Acetaldehyde <=> Acetyl-CoA. Acetaldehyde + CoA + NAD+ <=> Acetyl-CoA + NADH + H+ (R00228, EC 1.2.1.10). Catalysed by acetaldehyde dehydrogenase: B479_25870.
2-Hydroxy-5-methyl-cis,cis-muconate <=> 2-Oxo-5-methyl-cis-muconate (R05389, EC 5.3.2.6). Catalysed by 4-oxalocrotonate tautomerase: B479_15525.
Toluate => cis-1,2-Dihydroxy-4-methylcyclohexa-3,5-diene-1-carboxylate. Toluate + Oxygen + NADPH + H+ <=> cis-1,2-Dihydroxy-4-methylcyclohexa-3,5-diene-1-carboxylate + NADP+ (R05291, EC 1.14.12.-). Catalysed by benzoate/toluate 1,2-dioxygenase subunit alpha: B479_13475; benzoate/toluate 1,2-dioxygenase subunit beta: B479_13470; benzoate/toluate 1,2-dioxygenase reductase component: B479_13465.
cis-1,2-Dihydroxy-4-methylcyclohexa-3,5-diene-1-carboxylate => 4-Methylcatechol. cis-1,2-Dihydroxy-4-methylcyclohexa-3,5-diene-1-carboxylate + NADP+ <=> 4-Methylcatechol + CO2 + NADPH + H+ (R05293, EC 1.3.1.67). Catalysed by dihydroxycyclohexadiene carboxylate dehydrogenase: benD.

## Modules complete in this genome
Benzoate degradation, benzoate => catechol / methylbenzoate => methylcatechol (M00551)
